Alternate carbon metabolism in an organism or community that the file does not name
Subsystem of tarmodelspmobe2 (hongzhonglu/AlphaGEM), a genome-scale metabolic model of an organism or community that the file does not name. It holds 15 reactions and 22 genes.

1. D-arabinose 1-dehydrogenase (NAD), EC 1.1.1.116
   D-arabinose + NAD => D-arabinono-1,4-lactone + H+ + NADH  (cytosol)
   Genes: O14295 or Q09923 or O94521 or O13848 or O94315 or Q9USV2 or O14088 or Q9P7U2 or O94315 or O59826 or G2TRN6 or Q9C1X5 or O14125
   Evidence: PMID 17097644

2. D-arabinono-1,4-lactone oxidase, EC 1.1.3.37
   D-arabinono-1,4-lactone + oxygen => dehydro-D-arabinono-1,4-lactone + H+ + hydrogen peroxide  (cytosol)
   Genes: Q9HDX8
   Evidence: PMID 10508108
   Note: model.S(601,283) curated (PR #222) | rxnDirection curated (PR #227)

3. S-formylglutathione hydralase, EC 3.1.2.12
   H2O + S-formylglutathione => formate + glutathione + H+  (cytosol)
   Genes: Q9C0Y8 or P0CS92
   Note: rxnDirection curated (PR #227)

4. 2-Deoxy-D-glucose 6-phosphate phosphohydrolase, EC 3.1.3.68
   H2O + 2-deoxy-D-glucose 6-phosphate <=> phosphate + 2-deoxy-D-glucose  (cytosol)
   Genes: O14165 or O59760
   Note: added after new annotation (PR #142)

5. 4-nitrophenyl phosphate phosphohydrolase, EC 3.1.3.41
   H2O + 4-nitrophenyl phosphate <=> H+ + phosphate + 4-nitrophenol  (cytosol)
   Genes: O94314 or Q00472
   Note: added after new annotation (PR #142)

6. Probable amidase (EC 3.5.1.4)
   ammonium + Acrylic acid <=> H2O + Acrylamide  (cytosol)
   Genes: Q8TFF9 or O59805
   Note: added after new annotation (PR #142)

7. Fatty aldehyde dehydrogenase HFD1 (EC 1.2.1.3)
   H2O + NAD + trans-3-Chloroallyl aldehyde <=> 2 H+ + NADH + trans-3-Chloroacrylic acid  (cytosol)
   Genes: Q9P7K9
   Note: added after new annotation (PR #142) | model.S(942,3664) curated (PR #222) | model.S(947,3664) curated (PR #222)

8. Fatty aldehyde dehydrogenase HFD1 (EC 1.2.1.3)
   H2O + NAD + cis-3-Chloroallyl aldehyde <=> 2 H+ + NADH + cis-3-Chloroacrylic acid  (cytosol)
   Genes: Q9P7K9
   Note: added after new annotation (PR #142) | model.S(942,3665) curated (PR #222) | model.S(947,3665) curated (PR #222)

9. Chloroacetaldehyde:NAD+ oxidoreductase, EC 1.2.1.3
   H2O + NAD + Chloroacetaldehyde <=> 2 H+ + NADH + Chloroacetic acid  (cytosol)
   Genes: Q9P7K9
   Note: added after new annotation (PR #142) | model.S(601,3666) curated (PR #222)

10. Aldehyde:NAD+ oxidoreductase, EC 1.2.1.3
   H2O + NAD + Perillyl aldehyde <=> 2 H+ + NADH + Perillic acid  (cytosol)
   Genes: Q9P7K9
   Note: added after new annotation (PR #142) | model.S(601,3667) curated (PR #222)

11. beta-glucosidase (methyl-alpha-D-glucoside), EC 3.2.1.21
   H2O + methyl alpha-D-glucopyranoside <=> D-glucose + methanol  (cytosol)
   Note: added after the Biolog update (PR #149); seed:rxn09978;methyl alpha-D-glucopyranoside_C Source | MetaNetX ID curated (PR #220)

12. arabinose reductase (D-arabinose)
   D-arabinose + H+ + NADPH => NADP(+) + D-arabinitol  (cytosol)
   Note: added after the Biolog update (PR #149); D-arabinose_C Source

13. D-arabinose 1-dehydrogenase (NADP), EC 1.1.1.117
   D-arabinose + NADP(+) => D-arabinono-1,4-lactone + H+ + NADPH  (cytosol)
   Genes: O94315 or Q9C1X5

14. Carboxylic ester hydrolases, EC 3.1.1.-, 3.1.1.2
   acetate + H+ + Hydroquinone => H2O + 4-hydroxyphenyl acetate  (cytosol)
   Note: metabolites observed in metabolomics data (PR #156)

15. 3-oxopropanoate carboxy-lyase, EC 4.1.1.-, 4.2.1.155
   H+ + 3-oxopropanoate => acetaldehyde + carbon dioxide  (cytosol)
   Note: metabolites observed in metabolomics data (PR #156)